One subsystem of Path2Models BMID000000142811, a genome-scale metabolic model of Chlamydia trachomatis L2/434/Bu(f): 25 reactions and 19 genes.
The model assigns no subsystems; reactions are grouped by the KEGG pathway of their KEGG reaction, so a group may be only a fragment of its pathway. Arrows are two-way because the pipeline did not curate directions.

- H(+) + ATP + L-cysteine zwitterion + tRNA(Cys) ⇌ diphosphate(3-) + AMP + L-cysteinyl-tRNA(Cys) in the intracellular. L-Cysteine:tRNA(Cys) ligase (AMP-forming) (EC 6.1.1.16), encoded by MetaCyc_GJU4_831_MONOMER.
- 2 H(+) + diphosphate(3-) + AMP + Arg-tRNA(Arg) ⇌ ATP + L-argininium(1+) + tRNA(Arg) in the intracellular. L-Arginine:tRNA(Arg) ligase (AMP-forming) (EC 6.1.1.19), encoded by MetaCyc_GJU4_481_MONOMER.
- ATP + L-glutamate + tRNA(Glu) ⇌ diphosphate(3-) + AMP + L-glutamyl-tRNA(Glu) in the intracellular. L-glutamate:tRNA(Glu) ligase (AMP-forming) (EC 6.1.1.17, 6.1.1.24), encoded by MetaCyc_GJU4_472_MONOMER.
- H2O + ATP + L-glutamine zwitterion + L-glutamyl-tRNA(Glu) ⇌ 2 H(+) + ADP + L-glutamate + Gln-tRNA(Gln) + phosphate in the intracellular. Glu-tRNA(Gln):L-glutamine amido-ligase(ADP-forming) (EC 6.3.5.7), encoded by MetaCyc_GJU4_3_MONOMER.
- H(+) + diphosphate(3-) + AMP + Gln-tRNA(Gln) ⇌ ATP + L-glutamine zwitterion + tRNA(Gln) in the intracellular. L-Glutamine:tRNA(Gln) ligase (AMP-forming) (EC 6.1.1.18), no gene assigned.
- H2O + ATP + L-glutamine zwitterion + L-aspartyl-tRNA(Asn) ⇌ 2 H(+) + ADP + L-glutamate + Asn-tRNA(Asn) + phosphate in the intracellular. Asp-tRNA(Asn):L-glutamine amido-ligase (ADP-forming) (EC 6.3.5.6), encoded by MetaCyc_GJU4_3_MONOMER.
- H(+) + diphosphate(3-) + AMP + Asn-tRNA(Asn) ⇌ L-asparagine zwitterion + ATP + tRNA(Asn) in the intracellular. L-Asparagine:tRNA(Asn) ligase (AMP-forming) (EC 6.1.1.22), no gene assigned.
- ATP + L-aspartate(1-) + tRNA(Asn) ⇌ diphosphate(3-) + AMP + L-aspartyl-tRNA(Asn) in the intracellular. L-Aspartate:tRNAAsp ligase (AMP-forming) (EC 6.1.1.-, 6.1.1.23), no gene assigned.
- ATP + L-aspartate(1-) + tRNA(Asp) ⇌ diphosphate(3-) + AMP + L-aspartyl-tRNA(Asn) in the intracellular. L-Aspartate:tRNA(Asp) ligase (AMP-forming) (EC 6.1.1.12, 6.1.1.23), encoded by MetaCyc_GJU4_573_MONOMER.
- H(+) + diphosphate(3-) + AMP + L-prolyl-tRNA(Pro) ⇌ L-proline + ATP + tRNA(Pro) in the intracellular. L-proline:tRNA(Pro) ligase (AMP-forming) (EC 6.1.1.15), encoded by MetaCyc_GJU4_415_MONOMER.
- H(+) + diphosphate(3-) + AMP + L-valyl-tRNA(Val) ⇌ L-valine zwitterion + ATP + tRNA(Val) in the intracellular. L-Valine:tRNAVal ligase (AMP-forming) (EC 6.1.1.9), encoded by MetaCyc_GJU4_316_MONOMER.
- H(+) + diphosphate(3-) + AMP + L-phenylalanyl-tRNA(Phe) ⇌ ATP + tRNA(Phe) + L-phenylalanine in the intracellular. L-Phenylalanine:tRNA(Ala) ligase (AMP-forming) (EC 6.1.1.20), encoded by MetaCyc_GJU4_505_MONOMER or MetaCyc_GJU4_890_MONOMER.
- H(+) + diphosphate(3-) + AMP + Leu-tRNA(Leu) ⇌ L-leucine zwitterion + ATP + tRNA(Leu) in the intracellular. L-Leucine:tRNA(Leu) ligase (AMP-forming) (EC 6.1.1.4), encoded by MetaCyc_GJU4_220_MONOMER.
- H(+) + diphosphate(3-) + AMP + L-tyrosyl-tRNA(Tyr) ⇌ ATP + L-tyrosine zwitterion + tRNA(Tyr) in the intracellular. L-Tyrosine:tRNA(Tyr) ligase (AMP-forming) (EC 6.1.1.1), encoded by MetaCyc_GJU4_66_MONOMER.
- H(+) + diphosphate(3-) + AMP + Met-tRNA(Met) ⇌ ATP + L-methionine zwitterion + tRNA(Met) in the intracellular. L-Methionine:tRNAMet ligase (AMP-forming) (EC 6.1.1.10), encoded by MetaCyc_GJU4_33_MONOMER.
- H(+) + diphosphate(3-) + AMP + glycyl-tRNA(Gly) ⇌ glycine + ATP + tRNA(Gly) in the intracellular. glycine:tRNA(Gly) ligase (AMP-forming) (EC 6.1.1.14), encoded by MetaCyc_GJU4_846_MONOMER.
- H(+) + ATP + L-lysinium(1+) + MNXM95609 ⇌ diphosphate(3-) + AMP + L-lysyl-tRNA(Lys) in the intracellular. L-Lysine:tRNALys ligase (AMP-forming) (EC 6.1.1.6), encoded by MetaCyc_GJU4_830_MONOMER.
- H(+) + diphosphate(3-) + AMP + Ala-tRNA(Ala) ⇌ ATP + L-alanine zwitterion + tRNA(Ala) in the intracellular. L-Alanine:tRNA(Ala) ligase (AMP-forming) (EC 6.1.1.7), encoded by MetaCyc_GJU4_794_MONOMER.
- H(+) + ATP + tRNA(Gln) + L-glutamate ⇌ diphosphate(3-) + AMP + L-glutamyl-tRNA(Glu) in the intracellular. L-Glutamate:tRNA(Gln) ligase (AMP-forming) (EC 6.1.1.24), encoded by MetaCyc_GJU4_472_MONOMER.
- H(+) + ATP + L-serine + tRNA(Sec) ⇌ diphosphate(3-) + AMP + L-seryl-tRNA(Sec) in the intracellular. L-serine:tRNASec ligase (AMP-forming) (EC 6.1.1.11), encoded by MetaCyc_GJU4_770_MONOMER.
- H(+) + diphosphate(3-) + AMP + L-seryl-tRNA(Ser) ⇌ ATP + L-serine + tRNA(Ser) in the intracellular. L-Serine:tRNA(Ser) ligase (AMP-forming) (EC 6.1.1.11), encoded by MetaCyc_GJU4_770_MONOMER.
- H(+) + diphosphate(3-) + AMP + L-isoleucyl-tRNA(Ile) ⇌ L-isoleucine zwitterion + ATP + tRNA(Ile) in the intracellular. L-Isoleucine:tRNA(Ile) ligase (AMP-forming) (EC 6.1.1.5), no gene assigned.
- H(+) + diphosphate(3-) + AMP + L-tryptophyl-tRNA(Trp) ⇌ ATP + tRNA(Trp) + L-tryptophan zwitterion in the intracellular. L-Tryptophan -tRNA(Trp) ligase (AMP-forming) (EC 6.1.1.2), encoded by MetaCyc_GJU4_616_MONOMER.
- H(+) + diphosphate(3-) + AMP + L-threonyl-tRNA(Thr) ⇌ L-threonine zwitterion + ATP + tRNA(Thr) in the intracellular. L-Threonine:tRNA(Thr) ligase (AMP-forming) (EC 6.1.1.3), encoded by MetaCyc_GJU4_612_MONOMER.
- H(+) + diphosphate(3-) + AMP + L-histidyl-tRNA(His) ⇌ L-histidine zwitterion + ATP + tRNA(His) in the intracellular. L-Histidine:tRNA(His) ligase (AMP-forming) (EC 6.1.1.21), encoded by MetaCyc_GJU4_574_MONOMER.

Subsystem: Aminoacyl-tRNA biosynthesis